One subsystem of Path2Models BMID000000140693, a genome-scale metabolic model of Roseiflexus sp. (strain RS-1): 3 reactions and 3 genes.
The model assigns no subsystems; reactions are grouped by the KEGG pathway of their KEGG reaction, so a group may be only a fragment of its pathway. Arrows are two-way because the pipeline did not curate directions.

1. 4-(2-Aminoethyl)-1,2-benzenediol:oxygen oxidoreductase(deaminating)(flavin-containing), EC 1.4.3.21, 1.4.3.4, 1.4.3.6, 1.4.9.2
   H2O + dopamine + dioxygen <=> 3,4-dihydroxyphenylacetaldehyde + NH4(+) + hydrogen peroxide  (intracellular)
   Genes: RoseRS_2594 or RoseRS_2925

2. L-Tyrosine:oxygen oxidoreductase (deaminating), EC 1.4.3.2
   H(+) + H2O + dioxygen + L-tyrosine zwitterion <=> H(+) + NH4(+) + 3-(4-hydroxyphenyl)pyruvate + hydrogen peroxide  (intracellular)
   Genes: RoseRS_3872

3. L-tyrosine:2-oxoglutarate aminotransferase, EC 2.6.1.1, 2.6.1.5, 2.6.1.57, 2.6.1.9
   2-oxoglutarate + L-tyrosine zwitterion <=> 3-(4-hydroxyphenyl)pyruvate + L-glutamate  (intracellular)
   Genes: RoseRS_3872

Subsystem: Isoquinoline alkaloid biosynthesis